One subsystem of panAtopobium_vaginae (korem-lab/pymgpipe), a genome-scale metabolic model of an organism or community that the file does not name: 10 reactions.

1. N-acetylmannosamine 6-phosphate epimerase, EC 5.1.3.9
   N-acetyl-D-mannosamine 6-phosphate(2-) ⇌ N-acetyl-D-glucosamine 6-phosphate(2-)  (cytosol)

2. N-Acetylglucosamine-6-Phosphate Deacetylase, EC 3.5.1.25
   N-acetyl-D-glucosamine 6-phosphate(2-) + H2O → Acetate + D-Glucosamine 6-phosphate  (cytosol)

3. Glucosamine-6-Phosphate Deaminase, EC 3.5.99.6
   D-Glucosamine 6-phosphate + H2O → D-Fructose 6-phosphate + Ammonium  (cytosol)

4. Glutamine-Fructose-6-Phosphate Transaminase, EC 2.6.1.16
   D-Fructose 6-phosphate + L-glutamine → D-Glucosamine 6-phosphate + L-glutamate  (cytosol)

5. UDP-N-Acetylglucosamine Diphosphorylase, EC 2.7.7.23
   N-Acetyl-D-glucosamine 1-phosphate + H+ + UTP → Diphosphate + UDP-N-acetyl-alpha-D-glucosamine(2-)  (cytosol)

6. UDP-N-acetylglucosamine 2-epimerase, EC 5.1.3.14
   UDP-N-acetyl-alpha-D-glucosamine(2-) ⇌ UDP-N-acetyl-D-mannosamine  (cytosol)

7. beta-1,4-N-acetylmannosaminyltransferase
   UDP-N-acetyl-D-mannosamine + Undecaprenyl diphospho N-acetyl-glucosamine ⇌ N-Acetyl-beta-D-mannosaminyl-1,4-N-acetyl-D- glucosaminyldiphosphoundecaprenol + H+ + UDP  (cytosol)

8. UDP-N-Acetylglucosamine 4-Epimerase, EC 5.1.3.2, 5.1.3.7
   UDP-N-acetyl-alpha-D-glucosamine(2-) ⇌ UDP-N-acetyl-D-galactosamine(2-)  (cytosol)

9. UDP-N-acetylglucosamine 1-carboxyvinyltransferase (EC 2.5.1.7)
   Phosphoenolpyruvate + UDP-N-acetyl-alpha-D-glucosamine(2-) ⇌ phosphate + UDP-N-acetyl-3-O-(1-carboxyvinyl)-D-glucosamine  (cytosol)

10. UDPgalactopyranose mutase, EC 5.4.99.9
   UDP-D-galactose(2-) → UDP-D-galacto-1,4-furanose  (cytosol)

Subsystem: Aminosugar metabolism